Methane metabolism in Ligilactobacillus salivarius
Subsystem of Lactobacillus salivarius strain KLW001 (Tjmoutinho/Lactobacillus), a genome-scale metabolic model of Ligilactobacillus salivarius. It holds 3 reactions and 6 genes.
The model file names no subsystems; reactions are grouped by the subsystem or pathway that their identifiers have in BiGG, VMH, KEGG or MetaCyc, so a group may be only a fragment of its pathway.

1. ATP:D-fructose-6-phosphate 1-phosphotransferase, EC 2.7.1.11
   ATP + D-fructose-6-phosphate ⇌ ADP + H+ + D-fructose-1,6-bisphosphate  (cytosol)
   Genes: 1624__SBML_DOTJSBML_DOT__peg_._1758 or (1624__SBML_DOTJSBML_DOT__peg_._2004 or 1624__SBML_DOTJSBML_DOT__peg_._709 or 1624__SBML_DOTJSBML_DOT__peg_._893)

2. D-Fructose-1,6-bisphosphate 1-phosphohydrolase, EC 3.1.3.11
   H2O + D-fructose-1,6-bisphosphate → Phosphate + D-fructose-6-phosphate  (cytosol)
   Genes: 1624__SBML_DOTJSBML_DOT__peg_._561

3. D-fructose-1,6-bisphosphate D-glyceraldehyde-3-phosphate-lyase (glycerone-phosphate-forming), EC 4.1.2.13
   D-fructose-1,6-bisphosphate ⇌ Glycerone-phosphate + Glyceraldehyde3-phosphate  (cytosol)
   Genes: 1624__SBML_DOTJSBML_DOT__peg_._1037

Genes: 1624__SBML_DOTJSBML_DOT__peg_._1758, 1624__SBML_DOTJSBML_DOT__peg_._2004, 1624__SBML_DOTJSBML_DOT__peg_._709, 1624__SBML_DOTJSBML_DOT__peg_._893, 1624__SBML_DOTJSBML_DOT__peg_._561, 1624__SBML_DOTJSBML_DOT__peg_._1037